One subsystem of Path2Models BMID000000141804, a genome-scale metabolic model of Sulfurimonas autotrophica (strain ATCC BAA-671 / DSM 16294 / JCM 11897 / OK10): 30 reactions and 35 genes.
The model assigns no subsystems; reactions are grouped by the KEGG pathway of their KEGG reaction, so a group may be only a fragment of its pathway. Arrows are two-way because the pipeline did not curate directions.

reaction | equation | compartment | EC | gene rule | PMID
ATP:L-aspartate 4-phosphotransferase | ATP + L-aspartate(1-) <=> 4-phosphonato-L-aspartic acid(2-) + ADP | intracellular | 2.7.2.4 | Saut_1702 or MetaCyc_GH0V_1742_MONOMER | -
L-Aspartate-4-semialdehyde:NADP+ oxidoreductase (phosphorylating) | H(+) + 4-phosphonato-L-aspartic acid(2-) + NADPH <=> L-aspartate 4-semialdehyde + NADP(+) + phosphate | intracellular | 1.2.1.11 | Saut_0664 or MetaCyc_GH0V_681_MONOMER | -
L-Homoserine:NAD+ oxidoreductase | H(+) + NADH(2-) + L-aspartate 4-semialdehyde <=> L-homoserine zwitterion + NAD(+) | intracellular | 1.1.1.3 | Saut_1911 | -
L-homoserine:NADP+ oxidoreductase | H(+) + L-aspartate 4-semialdehyde + NADPH <=> L-homoserine zwitterion + NADP(+) | intracellular | 1.1.1.3 | Saut_1911 or MetaCyc_GH0V_1959_MONOMER | -
Acetyl-CoA:L-homoserine O-acetyltransferase | CoA + O-acetyl-L-homoserine zwitterion <=> acetyl-CoA(4-) + L-homoserine zwitterion | intracellular | 2.3.1.31 | Saut_0857 or MetaCyc_GH0V_887_MONOMER | -
acetyl-CoA:L-serine O-acetyltransferase | CoA + O-acetyl-L-serine zwitterion <=> acetyl-CoA(4-) + L-serine | intracellular | 2.3.1.30 | Saut_1096 or MetaCyc_GH0V_1129_MONOMER | -
Methylthioadenosine methylthioribohydrolase | adenine + 5-S-methyl-5-thio-alpha-D-ribofuranose <=> 5'-S-methyl-5'-thioadenosine + H2O | intracellular | 3.2.2.16, 3.2.2.9 | Saut_0788 or MetaCyc_GH0V_811_MONOMER | -
S-adenosylmethioninamine:putrescine 3-aminopropyltransferase | H(+) + spermidine(3+) + 5'-S-methyl-5'-thioadenosine <=> putrescine + S-adenosylmethioninaminium | intracellular | 2.5.1.16 | Saut_2126 or MetaCyc_GH0V_2178_MONOMER | -
S-adenosylmethioninamine:spermidine 3-aminopropyltransferase | H(+) + 5'-S-methyl-5'-thioadenosine + spermine(4+) <=> spermidine(3+) + S-adenosylmethioninaminium | intracellular | 2.5.1.16, 2.5.1.22 | Saut_2126 | -
S-adenosyl-L-methionine carboxy-lyase [(5-deoxy-5-adenosyl)(3-aminopropyl)methylsulfonium-forming] | H(+) + S-adenosyl-L-methionine <=> CO(2) + S-adenosylmethioninaminium | intracellular | 4.1.1.50 | - | -
L-cystathionine L-homocysteine-lyase (deaminating; pyruvate-forming) | H2O + L-cystathionine dizwitterion <=> homocysteine zwitterion + NH4(+) + pyruvate | intracellular | 4.4.1.8 | Saut_1639 | -
5-Methyltetrahydrofolate:L-homocysteine S-methyltransferase | L-methionine zwitterion + (6S)-5,6,7,8-tetrahydrofolate <=> homocysteine zwitterion + 5-methyltetrahydrofolate(2-) | intracellular | 2.1.1.13, 2.1.1.14 | Saut_2111 or Saut_1236 or MetaCyc_GH0V_2163_MONOMER | -
5-Methyltetrahydropteroyltri-L-glutamate:L-homocysteine S-methyltransferase | homocysteine zwitterion + 5-methyltetrahydropteroyltri-L-glutamate(4-) <=> tetrahydropteroyltri-L-glutamate(4-) + L-methionine zwitterion | intracellular | 2.1.1.14 | Saut_1236 or Saut_2111 or MetaCyc_GH0V_1271_MONOMER | -
ATP:L-methionine S-adenosyltransferase | H2O + ATP + L-methionine zwitterion <=> diphosphate(3-) + S-adenosyl-L-methionine + phosphate | intracellular | 2.5.1.6 | Saut_0466 or Saut_0510 or MetaCyc_GH0V_477_MONOMER or MetaCyc_GH0V_521_MONOMER | -
S-Adenosyl-L-methionine:L-homocysteine S-methyltransferase | H(+) + S-adenosyl-L-homocysteine + L-methionine zwitterion <=> homocysteine zwitterion + S-adenosyl-L-methionine | intracellular | 2.1.1.-, 2.1.1.10 | Saut_1236 or Saut_2111 | -
S-(5-deoxy-D-ribos-5-yl)-L-homocysteine homocysteine-lyase [(4S)-4,5-dihydroxypentan-2,3-dione-forming] | homocysteine zwitterion + (S)-4,5-dihydroxypentane-2,3-dione <=> S-(5-deoxy-D-ribos-5-yl)-L-homocysteine zwitterion | intracellular | 4.4.1.21 | Saut_1938 or MetaCyc_GH0V_1986_MONOMER | -
S-Adenosyl-L-homocysteine homocysteinylribohydrolase | adenine + S-(5-deoxy-D-ribos-5-yl)-L-homocysteine zwitterion <=> S-adenosyl-L-homocysteine + H2O | intracellular | 3.2.2.9 | Saut_0788 or MetaCyc_GH0V_811_MONOMER | -
O-acetyl-L-homoserine:hydrogen sulfide S-(3-amino-3-carboxypropyl)transferase | O-acetyl-L-homoserine zwitterion + hydrogen sulfide <=> homocysteine zwitterion + acetate | intracellular | 2.5.1.49, 4.2.99.10, 4.2.99.8 | Saut_0858 or Saut_1748 or MetaCyc_GH0V_888_MONOMER or MetaCyc_GH0V_1791_MONOMER | -
O3-acetyl-L-serine:hydrogen-sulfide 2-amino-2-carboxyethyltransferase | acetate + L-cysteine zwitterion <=> O-acetyl-L-serine zwitterion + hydrogen sulfide | intracellular | 2.5.1.47, 2.5.1.49, 2.5.1.65, 4.2.99.8 | Saut_1775 or MetaCyc_GH0V_1822_MONOMER | -
O3-Acetyl-L-serine acetate-lyase (adding hydrogen sulfide) | H(+) + S-sulfo-L-cysteine + acetate <=> trioxidosulfanidosulfate(1-) + O-acetyl-L-serine zwitterion | intracellular | 2.5.1.47, 2.5.1.48 | MetaCyc_GH0V_1822_MONOMER | -
O-acetyl-L-homoserine acetate-lyase (L-homocysteine forming) | H(+) + thioredoxin + trioxidosulfanidosulfate(1-) + O-acetyl-L-homoserine zwitterion <=> homocysteine zwitterion + thioredoxin disulfide + acetate + HSO(3)(-) | intracellular | 2.5.1.49 | Saut_0858 or Saut_1748 | -
Trimethylaminoacetate:L-homosysteine S-methyltransferase | homocysteine zwitterion + betaine <=> N,N-dimethylglycine zwitterion + L-methionine zwitterion | intracellular | 2.1.1.5 | Saut_1236 or Saut_2111 | -
N-Formyl-L-methionine amidohydrolase | H2O + N-formyl-L-methioninate <=> formate + L-methionine zwitterion | intracellular | 3.5.1.31 | MetaCyc_GH0V_80_MONOMER or MetaCyc_GH0V_1577_MONOMER | -
L-Cysteine hydrogen-sulfide-lyase (deaminating; pyruvate-forming) | H2O + L-cysteine zwitterion <=> H(+) + NH4(+) + pyruvate + hydrogen sulfide | intracellular | 4.1.99.1, 4.4.1.1, 4.4.1.8 | Saut_1639 | -
L-Cystine L-Cysteine-lyase (deaminating) | H2O + L-cystine zwitterion <=> NH4(+) + pyruvate + 3-disulfanyl-L-alanine zwitterion | intracellular | 4.4.1.1, 4.4.1.8 | Saut_1639 | -
L-cysteate:2-oxoglutarate aminotransferase | 2-oxoglutarate + L-cysteate(1-) <=> 3-sulfonatopyruvate(2-) + L-glutamate | intracellular | 2.6.1.1 | Saut_1095 or MetaCyc_GH0V_1128_MONOMER | -
3-sulfino-L-alanine:2-oxoglutarate aminotransferase | 2-oxoglutarate + 3-sulfino-L-alanine <=> 3-sulfinyl-pyruvate + L-glutamate | intracellular | 2.6.1.-, 2.6.1.1 | Saut_1095 | -
L-Cysteine:2-oxoglutarate aminotransferase | 2-oxoglutarate + L-cysteine zwitterion <=> 3-mercaptopyruvate + L-glutamate | intracellular | 2.6.1.1, 2.6.1.3 | Saut_1095 | -
L-cysteine:2-oxoglutarate aminotransferase | 2-oxoglutarate + L-cysteine zwitterion <=> 3-mercaptopyruvate + glutamate(1-) | intracellular | 2.6.1.1 | Saut_1095 | -
5-Methylthio-5-deoxy-D-ribose-1-phosphate ketol-isomerase | S-methyl-5-thio-alpha-D-ribose 1-phosphate(2-) <=> S-methyl-5-thio-D-ribulose 1-phosphate(2-) | intracellular | 5.3.1.23 | - | -

Genes: Saut_1702, MetaCyc_GH0V_1742_MONOMER, Saut_0664, MetaCyc_GH0V_681_MONOMER, Saut_1911, MetaCyc_GH0V_1959_MONOMER, Saut_0788, MetaCyc_GH0V_811_MONOMER, Saut_2126, MetaCyc_GH0V_2178_MONOMER, Saut_2111, Saut_1236, MetaCyc_GH0V_2163_MONOMER, Saut_1639, MetaCyc_GH0V_1271_MONOMER, Saut_0466, Saut_0510, MetaCyc_GH0V_477_MONOMER, MetaCyc_GH0V_521_MONOMER, Saut_1938, MetaCyc_GH0V_1986_MONOMER, Saut_1775, MetaCyc_GH0V_1822_MONOMER, Saut_1096, MetaCyc_GH0V_1129_MONOMER, Saut_1095, MetaCyc_GH0V_1128_MONOMER, Saut_0857, MetaCyc_GH0V_887_MONOMER, Saut_0858, Saut_1748, MetaCyc_GH0V_888_MONOMER, MetaCyc_GH0V_1791_MONOMER, MetaCyc_GH0V_80_MONOMER, MetaCyc_GH0V_1577_MONOMER

Subsystem: Cysteine and methionine metabolism